Miscellaneous in Bacillus cereus VD021
Subsystem of AGORA2 Bacillus cereus VD021, a genome-scale metabolic model of Bacillus cereus VD021, version 2.01. It holds 19 reactions and 48 genes.

- alpha-Amino acid + H2O + NADP+ <-> 2-Oxocarboxylate + NADPH + Ammonium in the cytosol. alpha-amino acid:NADP+ oxidoreductase (deaminating), encoded by WP_002015088.1 or IIC_RS01450.
- H2O + L-2-Amino acid + NAD+ <-> 2-Oxocarboxylate + NADH + Ammonium in the cytosol. L-amino-aicd:NAD+ oxidoreductase (deaminating), encoded by WP_002015088.1 or IIC_RS01450.
- 2-Oxocarboxylate + H+ <-> Aldehyde + CO2 in the cytosol. 2-Oxo-acid carboxy-lyase, encoded by IIC_RS15620.
- Primary alcohol + NAD+ <-> Aldehyde + H+ + NADH in the cytosol. primary_alcohol:NAD+ oxidoreductase, encoded by WP_016101887.1 or WP_016101759.1 or IIC_RS15350 or WP_002141613.1 or IIC_RS00475 or WP_012260483.1 or IIC_RS17365.
- D-Amino acid + H+ + Pyruvate <-> 2-Oxocarboxylate + D-alanine in the cytosol. D-Amino acid:pyruvate aminotransferase, encoded by WP_016102268.1 or WP_016102085.1.
- ADP + beta-L-Aldose 1-phosphate <-> ADP-aldose + phosphate in the cytosol. ADP:alpha-D-aldose-1-phosphate adenylyltransferase, encoded by WP_002011693.1.
- Amide + H2O <-> R total + Ammonium in the cytosol. Amide hydrolase, encoded by (WP_002140276.1 or IIC_RS17225 or IIC_RS29535) or (IIC_RS03715 or WP_016100773.1) or (IIC_RS05960 or WP_016101298.1 or WP_016101138.1 or IIC_RS06860 or IIC_RS08215 or WP_002033055.1).
- 2,3-bisphosphonato-D-glycerate(5-) + ATP + H+ <-> ADP + Cyclic 2,3-bisphospho-D-glycerate + phosphate in the cytosol. cyclic 2,3-diphosphoglycerate synthase, encoded by WP_000488386.1 or IIC_RS08485.
- L-arginine + Glyceraldehyde 3-phosphate <-> H+ + L-N2-(2-Carboxyethyl)arginine + phosphate in the cytosol. D-Glyceraldehyde 3-phosphate phosphatase, encoded by IIC_RS20375 or WP_002068497.1 or WP_002034893.1 or IIC_RS20615.
- CO2 + H2O <-> H+ + Bicarbonate in the cytosol. Carboxylic Acid Dissociation (EC 4.2.1.1), encoded by IIC_RS19515 or WP_002015742.1 or IIC_RS25175.
- Peptidylproline-(Omega=0) <-> Peptidylproline-(Omega=180) in the cytosol. Peptidylproline Cis-Trans-Isomerase (EC 5.2.1.8), encoded by WP_002011303.1 or WP_002031835.1 or WP_016102541.1 or WP_002030207.1.
- tRNA-Containing-N7-Methylguanine + S-Adenosyl-L-homocysteine + H+ <-> tRNA-Guanine + S-Adenosyl-L-methionine in the cytosol. S-Adenosyl-L-Methionine:tRNA Guanine N7-Methyltransferase; (EC 2.1.1.33), encoded by WP_016101353.1.
- 2-Hydroxymethylnaphthalene + NAD+ <-> 2-Naphthaldehyde + H+ + NADH in the cytosol. alcohol:NAD+ oxidoreductase, encoded by WP_016101887.1 or IIC_RS15350 or WP_016101759.1 or IIC_RS17365 or WP_012260483.1 or IIC_RS00475 or WP_002141613.1.
- 1-Hydroxymethylnaphthalene + NAD+ <-> 1-Naphthaldehyde + H+ + NADH in the cytosol. alcohol:NAD+ oxidoreductase, encoded by WP_016101887.1 or WP_016101759.1 or IIC_RS15350 or WP_002141613.1 or WP_012260483.1 or IIC_RS17365 or IIC_RS00475.
- [Acetyl-CoA carboxylase] phosphate + H2O <-> [Acetyl-CoA carboxylase] + H+ + phosphate in the cytosol. [Acetyl-CoA carboxylase] phosphate phosphohydrolase, encoded by WP_002143871.1 or WP_016100981.1.
- Hydrogen peroxide + methanol -> formaldehyde + 2 H2O in the cytosol. Peroxidase (Multiple Substrates) (EC 1.11.1.21, 1.11.1.6, 1.11.1.7), encoded by WP_002032901.1 or IIC_RS06935 or IIC_RS25310 or WP_016101561.1 or IIC_RS11780.
- Secondary alcohol + NAD+ <-> H+ + Ketone + NADH in the cytosol. Secondary_alcohol:NAD+ oxidoreductase, encoded by IIC_RS00475 or WP_012260483.1 or IIC_RS17365 or WP_002141613.1 or IIC_RS15350 or WP_016101759.1 or WP_016101887.1.
- D-tagatofuranose 6-phosphate(2-) + CTP <-> D-tagatofuranose 1,6-bisphosphate(4-) + CDP + H+ in the cytosol. CTP:D-Tagatose 6-Phosphate 1-Phosphotransferase, encoded by IIC_RS21475 or WP_002009621.1 or IIC_RS21470.
- D-tagatofuranose 6-phosphate(2-) + ITP(3-) <-> D-tagatofuranose 1,6-bisphosphate(4-) + H+ + IDP(3-) in the cytosol. ITP:D-Tagatose 6-Phosphate 1-Phosphotransferase, encoded by IIC_RS21470 or IIC_RS21475 or WP_002009621.1.

Genes: WP_002015088.1, IIC_RS01450, WP_002011693.1, WP_002140276.1, IIC_RS17225, IIC_RS29535, IIC_RS03715, WP_016100773.1, IIC_RS05960, WP_016101298.1, WP_016101138.1, IIC_RS06860, IIC_RS08215, WP_002033055.1, WP_000488386.1, IIC_RS08485, IIC_RS20375, WP_002068497.1, WP_002034893.1, IIC_RS20615, IIC_RS19515, WP_002015742.1, IIC_RS25175, WP_002011303.1, WP_002031835.1, WP_016102541.1, WP_002030207.1, WP_016101353.1, IIC_RS15620, WP_016101887.1, IIC_RS15350, WP_016101759.1, IIC_RS17365, WP_012260483.1, IIC_RS00475, WP_002141613.1, WP_002143871.1, WP_016100981.1, WP_002032901.1, IIC_RS06935, IIC_RS25310, WP_016101561.1, IIC_RS11780, WP_016102268.1, WP_016102085.1, IIC_RS21475, WP_002009621.1, IIC_RS21470